Exchange and demand reactions in an organism or community that the file does not name
Subsystem of iPN730_U (itsamit/Lachancea-kluyveri), a genome-scale metabolic model of an organism or community that the file does not name. It holds 169 reactions.

Boundary reactions, extra_organism, leaves the system: L_Lyxitol; octadecadienoate n C182; L_Tryptophan; L_Asparagine; Fumarate; D_Arabinose; Acetate; N N bisformyl dityrosine; alpha_Tolualdehyde; L_Tyrosine; Riboflavin; L_Glutamate; Cytidine; Carnitine; Fecosterol; TPP; 2 methylbutyl acetate; L Sorbose; Fe2 plus; Cytosine; Xylitol; Thiamin; sn glycero 3 Phospho 1 inositol; Thymidine; Ethyl Acetate; L_Phenylalanine; L_Lysine; Glycolaldehyde; Guanine; Myristic_acid; Isobutyl_alcohol; Sulfite; zymosterol ester yeast specific; Lanosterol; Adenine; Tryptophol; Deoxyguanosine; Citrate; Peptide; L_Methionine; Indoleacetaldehyde; ABEE; Adenosine; Melibiose; L_Threonine; 2_Methylbutanal; L_Cysteine; Glycine; Acetaldehyde; Guanosine; Zymosterol; 8 Amino 7 oxononanoate; Oxaloacetate; Pyruvate; Spermidine; BIOT; L_Valine; Aminoethanol; L_Histidine; D_Gulitol; Xanthosine; isobutyl_acetate; D_Ribose; L_Arginine; TTP; K plus; Allantoate; L_Lactate; 3MOP; S Methyl L methionine; hexadecenoate; Uridine; D Glucosamine phosphate; 2 methyl 1 butanol; Succinate; Glycerol; ocdca; hexacosanoate; 2_methylpropanal; TRHL; 1 3 beta Glucan; Urea; Deoxyuridine; L_Leucine; L_Glutamine; Adenosine 3 5 bisphosphate; Choline; Inosine; Deoxyinosine; L_Aspartate; S Adenosyl L methionine; D_Galacturonate; Niacin; HYXN; 7 8 Diaminononanoate; Sorbitol; Sucrose; 2,5-Diaminopentanoate; octadecenoate; Xylose; Decanoate; phosphatidyl 1D myo inositol yeast specific; Isoamyl_acetate; 3_Methylbutanal; Palmitate; D_Fructose; Nicotinamide_ribonucleotide; GABA; 2_Oxoglutarate; ddca; PAN; BDOH; L_Proline; Spermine; episterol ester yeast specific; Na plus; GSH; Thymine; FMN; L_Alanine; Ammonia; Glyoxalate; 2_phenylethanol; Deoxyadenosine; CO2; Oxidized_glutathione; 5_Aminolevulinate; Putrescine; Pectin; Phenethyl_acetate; NADP; D_Mannose; Thiamine_phosphate; Ergosterol; lanosterol ester yeast specific; Ethanol; Taurine; Maltose; Galactose; D_Lactate; L_Serine; L_Arabinose; XAN; Glycerophosphocholine; Episterol; Formate; 2_Isopropylmalate; L_Isoleucine; Lecithin; L_Malate.

Boundary reactions, extra_organism, leaves the system: ergosterol_ester; L_Inositol; Isoamyl_alcohol; fecosterol ester yeast specific; Deoxycytidine; Allantoin; 2_Hydroxybutyrate; H plus; Mannan; Acyl CoA; CoA.

Boundary reactions, extra_organism, both ways: D_Glucose; Phosphate; Uracil; Sulfate; O2; H2O; 3Hydroxypropionate_extracellular.

Boundary reactions, cytosol, leaves the system: S Adenosyl 4 methylthio 2 oxobutanoate.